Galactose metabolism in Enterococcus phoeniculicola ATCC BAA-412
Subsystem of AGORA 1.03 Enterococcus phoeniculicola ATCC BAA-412, a genome-scale metabolic model of Enterococcus phoeniculicola ATCC BAA-412. It holds 8 reactions and 14 genes.

reaction | equation | compartment | EC | gene rule | PMID
GAL6PI: galactose-6-phosphate isomerase | 6-Phospho-D-galactose <-> D-Tagatose 6-phosphate | cytosol | - | g.30366.CDS.2978 | -
LACZ: b-galactosidase | H2O + Lactose -> D-Galactose + D-glucose | cytosol | 3.2.1.108, 3.2.1.23 | (g.30366.CDS.704 or g.30366.CDS.945 or g.30366.CDS.2980 or g.30366.CDS.638 or g.30366.CDS.2343 or g.30366.CDS.1964) or (g.30366.CDS.704 or g.30366.CDS.2343 or g.30366.CDS.1964 or g.30366.CDS.638 or g.30366.CDS.945 or g.30366.CDS.2980) | -
GALK: Galactokinase | ATP + D-Galactose -> ADP + (2R,3R,4S,5R,6R)-3,4,5-trihydroxy-6-(hydroxymethyl)oxan-2-yl phosphate + H+ | cytosol | - | g.30366.CDS.3525 | -
GALT: Galactose-1-Phosphate Uridylyltransferase | (2R,3R,4S,5R,6R)-3,4,5-trihydroxy-6-(hydroxymethyl)oxan-2-yl phosphate + H+ + UTP <-> Diphosphate + UDP-D-galactose(2-) | cytosol | 2.7.7.10, 2.7.7.64 | g.30366.CDS.3435 | -
UDPG4E: UDPglucose 4-Epimerase | UDPglucose <-> UDP-D-galactose(2-) | cytosol | 5.1.3.2 | g.30366.CDS.3429 | -
UGLT: UDPglucose-Hexose-1-Phosphate Uridylyltransferase | (2R,3R,4S,5R,6R)-3,4,5-trihydroxy-6-(hydroxymethyl)oxan-2-yl phosphate + UDPglucose <-> D-Glucose 1-phosphate + UDP-D-galactose(2-) | cytosol | 2.7.7.12 | - | -
GALU: UTP-Glucose-1-Phosphate Uridylyltransferase | D-Glucose 1-phosphate + H+ + UTP <-> Diphosphate + UDPglucose | cytosol | - | g.30366.CDS.1191 or g.30366.CDS.2221 | -
TGBPA: Tagatose-bisphosphate aldolase | D-Tagatose 1,6-biphosphate <-> Dihydroxyacetone phosphate + Glyceraldehyde 3-phosphate | cytosol | 4.1.2.40 | g.30366.CDS.377 or g.30366.CDS.1467 | -